One subsystem of Path2Models BMID000000140210, a genome-scale metabolic model of Streptomyces scabies (strain 87.22): 4 reactions and 17 genes.
The model assigns no subsystems; reactions are grouped by the KEGG pathway of their KEGG reaction, so a group may be only a fragment of its pathway. Arrows are two-way because the pipeline did not curate directions.

1. (3S)-3-hydroxyacyl-CoA hydro-lyase, EC 4.2.1.17
   H2O + 2,3-didehydroadipoyl-CoA <=> 3-hydroxyadipyl-CoA  (intracellular)
   Genes: SCAB_51311 or SCAB_68731 or SCAB_7611 or SCAB_84901 or SCAB_13351

2. (S)-3-hydroxyacyl-CoA:NAD+ oxidoreductase, EC 1.1.1.157, 1.1.1.35
   H(+) + NADH(2-) + 3-oxoadipyl-CoA(5-) <=> 3-hydroxyadipyl-CoA + NAD(+)  (intracellular)
   Genes: SCAB_17601 or SCAB_28641 or SCAB_45341 or SCAB_74071 or SCAB_83941 or SCAB_87791 or SCAB_13351 or MetaCyc_GJ76_2756_MONOMER or MetaCyc_GJ76_4406_MONOMER or MetaCyc_GJ76_7253_MONOMER or MetaCyc_GJ76_8592_MONOMER

3. cyclohexanol:NAD+ oxidoreductase, EC 1.1.1.1, 1.1.1.163, 1.1.1.243, 1.1.1.245, 1.1.1.90
   H(+) + NADH(2-) + cyclohexanone <=> cyclohexanol + NAD(+)  (intracellular)
   Genes: SCAB_9131

4. 6-oxohexanoate:NADP oxidoreductase, EC 1.2.1.4, 1.2.1.63
   H2O + NADP(+) + 6-oxohexanoate <=> 2 H(+) + adipate(2-) + NADPH  (intracellular)
   Genes: SCAB_70651

Subsystem: Caprolactam degradation